Transport, Mitochondrial in Saccharomyces cerevisiae S288C
Subsystem of Results_151012_glucose_0.25_iMM904_NADcorrected_1127_FTHFLm_YPD (tlawrence3/Tasmanian-Devil), a genome-scale metabolic model of Saccharomyces cerevisiae S288C. It holds 81 reactions and 17 genes.
The model file names no subsystems; reactions are grouped by the subsystem or pathway that their identifiers have in BiGG, VMH, KEGG or MetaCyc, so a group may be only a fragment of its pathway.

1. 2 Dehydro 3 deoxy D arabino heptonate7 phohsphate mitochondrial transport via diffusion
   2 Dehydro 3 deoxy D arabino heptonate 7 phosphate [cytosol] ⇌ 2 Dehydro 3 deoxy D arabino heptonate 7 phosphate [mitochondrion]

2. 2 Dehydropantoate mitochondrial transport
   2_Dehydropantoate [cytosol] ⇌ 2_Dehydropantoate [mitochondrion]

3. 2 Methylbutanal transport  mitochondrial
   2_methylbutyraldehyde [cytosol] ⇌ 2_methylbutyraldehyde [mitochondrion]

4. 2 methyl 1 butanol transport  mitochondrial
   2 methyl 1 butanol [cytosol] ⇌ 2 methyl 1 butanol [mitochondrion]

5. 2 methylpropanal transport  mitochondrial
   2_methylpropanal [cytosol] ⇌ 2_methylpropanal [mitochondrion]

6. 2obut transporter  mitochondrial
   2_Oxobutanoate [cytosol] ⇌ 2_Oxobutanoate [mitochondrion]

7. 2 oxoadipate transport out of mitochondria via diffusion
   2_Oxoadipate [mitochondrion] → 2_Oxoadipate [cytosol]

8. 2 phenylethanol reversible transport  mitochondrial
   2_phenylethanol [mitochondrion] ⇌ 2_phenylethanol [cytosol]

9. 3  4 hydroxyphenyl pyruvate mitochondrial transport via proton symport
   3 4 Hydroxyphenyl pyruvate [cytosol] + H [cytosol] ⇌ 3 4 Hydroxyphenyl pyruvate [mitochondrion] + H [mitochondrion]

10. 2 Isopropylmalate transport  diffusion  mitochondrial
   3 Carboxy 3 hydroxy 4 methylpentanoate [cytosol] ⇌ 3 Carboxy 3 hydroxy 4 methylpentanoate [mitochondrion]

11. 3 Hexaprenyl 4 5 dihydroxybenzoate transport  mitochondrial
   3 Hexaprenyl 4 5 dihydroxybenzoate [cytosol] ⇌ 3 Hexaprenyl 4 5 dihydroxybenzoate [mitochondrion]

12. 3 methylbutanal transport  mitochondrial
   3_Methylbutanal [cytosol] ⇌ 3_Methylbutanal [mitochondrion]

13. 3 methyl 2 oxobutanoate transport  diffusion  mitochondrial
   3 Methyl 2 oxobutanoate [cytosol] ⇌ 3 Methyl 2 oxobutanoate [mitochondrion]

14. 3 Methyl 2 oxopentanoate transport  diffusion  mitochondrial
   S 3 Methyl 2 oxopentanoate [cytosol] ⇌ S 3 Methyl 2 oxopentanoate [mitochondrion]

15. 3 Octaprenyl 4 hydroxybenzoate mitochondrial transport
   3 Hexaprenyl 4 hydroxybenzoate [cytosol] ⇌ 3 Hexaprenyl 4 hydroxybenzoate [mitochondrion]

16. 4 Aminobenzoate mitochondrial transport via diffusion
   4_Aminobenzoate [cytosol] ⇌ 4_Aminobenzoate [mitochondrion]

17. 4 Hydroxybenzoate mitochondrial transport
   4_Hydroxybenzoate [cytosol] ⇌ 4_Hydroxybenzoate [mitochondrion]

18. Acetaldehyde mitochondrial diffusion
   Acetaldehyde [mitochondrion] ⇌ Acetaldehyde [cytosol]

19. O acetylcarnintine transport into mitochondria via diffusion
   O_Acetylcarnitine [cytosol] → O_Acetylcarnitine [mitochondrion]

20. Acetate transport  mitochondrial
   Acetate [cytosol] ⇌ Acetate [mitochondrion]

21. S adenosyl L homocysteine reversible transport  mitochondrial
   S Adenosyl L homocysteine [cytosol] ⇌ S Adenosyl L homocysteine [mitochondrion]

22. Alanine transport from mitochondia to cytoplasm
   L_Alanine [mitochondrion] → L_Alanine [cytosol]

23. S Adenosyl L methionine reversible transport  mitochondrial
   S Adenosyl L methionine [cytosol] ⇌ S Adenosyl L methionine [mitochondrion]
   Genes: PET8

24. ADPATP transporter  mitochondrial
   ADP [cytosol] + ATP [mitochondrion] + H [cytosol] → ADP [mitochondrion] + ATP [cytosol] + H [mitochondrion]
   Genes: AAC3 or PET9 or AAC1

25. Citrate transport  mitochondrial
   Citrate [cytosol] + Phosphoenolpyruvate [mitochondrion] ⇌ Citrate [mitochondrion] + Phosphoenolpyruvate [cytosol]
   Genes: CTP1

26. Citrate transport  mitochondrial
   Citrate [cytosol] + L_Malate [mitochondrion] ⇌ Citrate [mitochondrion] + L_Malate [cytosol]
   Genes: CTP1

27. Citrate transport  mitochondrial
   Citrate [cytosol] + Isocitrate [mitochondrion] ⇌ Citrate [mitochondrion] + Isocitrate [cytosol]
   Genes: CTP1

28. Malate transport  mitochondrial
   L_Malate [cytosol] + Phosphate [mitochondrion] ⇌ L_Malate [mitochondrion] + Phosphate [cytosol]
   Genes: DIC1

29. CO2 transport  diffusion   mitochondrial
   CO2 [cytosol] ⇌ CO2 [mitochondrion]

30. CoA transporter  mitochondrial   irreversible
   Coenzyme_A [cytosol] → Coenzyme_A [mitochondrion]
   Genes: LEU5

31. Carnithine acetylcarnithine carrier  mitochondrial
   O_Acetylcarnitine [cytosol] + L_Carnitine [mitochondrion] → O_Acetylcarnitine [mitochondrion] + L_Carnitine [cytosol]
   Genes: CRC1

32. L carnitine transport out of mitochondria via diffusion
   L_Carnitine [mitochondrion] → L_Carnitine [cytosol]

33. CTPCMP antiport
   CMP [mitochondrion] + CTP [cytosol] + 2 H [cytosol] → CMP [cytosol] + CTP [mitochondrion] + 2 H [mitochondrion]
   Genes: RIM2

34. Dihydroxyacetone phosphate transport  mitochondrial
   Dihydroxyacetone_phosphate [mitochondrion] → Dihydroxyacetone_phosphate [cytosol]

35. Dhnpt mitochondrial transport, EC 5.1.99.
   Dihydroneopterin [cytosol] ⇌ Dihydroneopterin [mitochondrion]

36. Dihydropteroate mitochondrial transport via diffusion
   Dihydropteroate [cytosol] ⇌ Dihydropteroate [mitochondrion]

37. D lactate transport  mitochondrial
   H [cytosol] + D_Lactate [cytosol] ⇌ H [mitochondrion] + D_Lactate [mitochondrion]

38. D lactatepyruvate antiport  mitochondrial
   D_Lactate [cytosol] + Pyruvate [mitochondrion] ⇌ D_Lactate [mitochondrion] + Pyruvate [cytosol]

39. Pyruvate mitochondrial transport via proton symport
   H [cytosol] + Pyruvate [cytosol] ⇌ H [mitochondrion] + Pyruvate [mitochondrion]

40. D erythrose 4 phosphate mtiochondrial transport via diffusion
   D Erythrose 4 phosphate [cytosol] ⇌ D Erythrose 4 phosphate [mitochondrion]

41. Ethanol transport to mitochondria  diffusion
   Ethanol [cytosol] ⇌ Ethanol [mitochondrion]

42. Iron  II  uptake  mitochondrial
   Fe2 [cytosol] → Fe2 [mitochondrion]

43. Formate mitochondrial transport
   Formate [mitochondrion] → Formate [cytosol]

44. Glycoaldehyde mitochondrial transport
   Glycolaldehyde [cytosol] ⇌ Glycolaldehyde [mitochondrion]

45. L glutamate transport into mitochondria via hydroxide ion antiport
   L_Glutamate [cytosol] + hydroxide_ion [mitochondrion] → L_Glutamate [mitochondrion] + hydroxide_ion [cytosol]

46. Phosphate transport via hydroxide ion symport  mitochondrial
   hydroxide_ion [mitochondrion] + Phosphate [cytosol] ⇌ hydroxide_ion [cytosol] + Phosphate [mitochondrion]
   Genes: PIC2

47. Glutamate transport  uniporter   mitochondrial
   L_Glutamate [cytosol] → L_Glutamate [mitochondrion]
   Genes: AGC1

48. Glycerol 3 phosphate shuttle
   Glycerol 3 phosphate [cytosol] → Glycerol 3 phosphate [mitochondrion]

49. Glycine mitochondrial transport via proton symport
   Glycine [cytosol] + H [cytosol] ⇌ Glycine [mitochondrion] + H [mitochondrion]

50. GTPGDP translocase  mitochondrial  electroneutral
   GDP [mitochondrion] + GTP [cytosol] + H [cytosol] → GDP [cytosol] + GTP [mitochondrion] + H [mitochondrion]
   Genes: GGC1

51. H2O transport  mitochondrial
   H2O [cytosol] ⇌ H2O [mitochondrion]

52. Hydroxymethylglutaryl CoA reversible mitochondrial transport
   Hydroxymethylglutaryl_CoA [cytosol] ⇌ Hydroxymethylglutaryl_CoA [mitochondrion]

53. Isoamyl alcohol transport  mitochondrial
   Isoamyl_alcohol [cytosol] ⇌ Isoamyl_alcohol [mitochondrion]

54. Isobutyl alcohol transport  mitochondrial
   isobutyl_alcohol [cytosol] ⇌ isobutyl_alcohol [mitochondrion]

55. Indole 3 acetaldehyde mitochondrial transport via diffusion
   Indole 3 acetaldehyde [cytosol] ⇌ Indole 3 acetaldehyde [mitochondrion]

56. Isoleucine transport from mitochondria to cytosol
   L_Isoleucine [mitochondrion] → L_Isoleucine [cytosol]

57. Tryptophol transport  mitochondrial
   Indole 3 ethanol [cytosol] ⇌ Indole 3 ethanol [mitochondrion]

58. Isopentenyl diphosphate transport  mitochondrial
   Isopentenyl_diphosphate [cytosol] ⇌ Isopentenyl_diphosphate [mitochondrion]

59. NH3 mitochondrial transport
   Ammonium [cytosol] ⇌ Ammonium [mitochondrion]

60. O2 transport  diffusion
   O2 [cytosol] ⇌ O2 [mitochondrion]

61. Oxaloacetate transport  mitochondrial
   H [cytosol] + Oxaloacetate [cytosol] ⇌ H [mitochondrion] + Oxaloacetate [mitochondrion]
   Genes: OAC1

62. Ornithine mitochondrial transport via proton antiport
   H [cytosol] + Ornithine [mitochondrion] ⇌ H [mitochondrion] + Ornithine [cytosol]
   Genes: ORT1

63. Phenylacetaldehyde transport  mitochondrial
   Phenylacetaldehyde [cytosol] ⇌ Phenylacetaldehyde [mitochondrion]

64. Panthetheine 4  phosphate reversible mitochondrial transport
   Pantetheine 4 phosphate [cytosol] ⇌ Pantetheine 4 phosphate [mitochondrion]

65. Pantothenate mitochondrial transport
   R Pantoate [cytosol] ⇌ R Pantoate [mitochondrion]

66. Adenosine 3  5  bisphosphate mitochondrial transport
   Adenosine 3 5 bisphosphate [cytosol] ⇌ Adenosine 3 5 bisphosphate [mitochondrion]

67. Phosphatidate reversible transport  mitochondrial  yeast specific
   Phosphatidate yeast specific [cytosol] ⇌ Phosphatidate yeast specific [mitochondrion]

68. All trans Pentaprenyl diphosphate transport  mitochondrial
   all trans Pentaprenyl diphosphate [cytosol] ⇌ all trans Pentaprenyl diphosphate [mitochondrion]

69. Phosphatidylethanolamine mitochondrial transport  yeast specific
   phosphatidylethanolamine yeast specific [cytosol] ⇌ phosphatidylethanolamine yeast specific [mitochondrion]

70. Phosphate transporter  mitochondrial
   H [cytosol] + Phosphate [cytosol] ⇌ H [mitochondrion] + Phosphate [mitochondrion]
   Genes: MIR1

71. L proline transport  mitochondrial
   L_Proline [cytosol] ⇌ L_Proline [mitochondrion]

72. Phosphatidylserine mitochondrial  transport  yeast specific
   phosphatidylserine yeast specific [cytosol] ⇌ phosphatidylserine yeast specific [mitochondrion]

73. Serine mitochondrial transport via proton symport
   H [cytosol] + L_Serine [cytosol] ⇌ H [mitochondrion] + L_Serine [mitochondrion]

74. Threonine mitochondrial transport via proton symport
   H [cytosol] + L_Threonine [cytosol] ⇌ H [mitochondrion] + L_Threonine [mitochondrion]

75. Tyrosine mitochondrial transport via proton symport
   H [cytosol] + L_Tyrosine [cytosol] ⇌ H [mitochondrion] + L_Tyrosine [mitochondrion]

76. Valine reversible mitochondrial transport via proton symport
   H [cytosol] + L_Valine [cytosol] ⇌ H [mitochondrion] + L_Valine [mitochondrion]

77. Aspartate glutamate transporter
   L_Aspartate [mitochondrion] + L_Glutamate [cytosol] → L_Aspartate [cytosol] + L_Glutamate [mitochondrion]
   Genes: AGC1

78. Aspartate mitochondrial transport via proton symport
   L_Aspartate [cytosol] + H [cytosol] ⇌ L_Aspartate [mitochondrion] + H [mitochondrion]

79. Fumarate reductase  cytosolicmitochondrial, EC 1.3.5.1, 1.3.99.1
   FADH2 [mitochondrion] + Fumarate [cytosol] → FAD [mitochondrion] + Succinate [cytosol]
   Genes: FRD1

80. Succinate transport  mitochondrial
   Phosphate [mitochondrion] + Succinate [cytosol] → Phosphate [cytosol] + Succinate [mitochondrion]
   Genes: DIC1

81. Succinate fumarate transport  mitochondrial
   Fumarate [mitochondrion] + Succinate [cytosol] → Fumarate [cytosol] + Succinate [mitochondrion]
   Genes: SFC1 or DIC1